Biosynthesis of unsaturated fatty acids in an organism or community that the file does not name
Subsystem of model_spneumoniaeR6 (BioSystemsUM/BioISO), a genome-scale metabolic model of an organism or community that the file does not name. It holds 4 reactions and 3 genes.

1. Hexadecanoyl-[acp]+Malonyl-[acyl-carrierprotein]=>3-Oxostearoyl-[acp]+Acyl-carrierprotein+CO2, EC 2.3.1.179, 2.3.1.199, 2.3.1.41
   Hexadecanoyl-[acp] + Malonyl-[acyl-carrier protein] → Acyl-carrier protein + CO2 + 3-Oxostearoyl-[acp]  (cytoplasmic)
   Genes: fabF [spr0382]
   KEGG R07762

2. 3-Oxostearoyl-[acp]+NADPH+H+<=>3-Hydroxyoctadecanoyl-[acp]+NADP+, EC 1.1.1.100
   H+ + NADPH + 3-Oxostearoyl-[acp] ⇌ NADP+ + 3-Hydroxyoctadecanoyl-[acp]  (cytoplasmic)
   Genes: spr0710 or fabG [spr0381] or fabG [spr0701]
   KEGG R07763

3. 3-Hydroxyoctadecanoyl-[acp]<=>(2E)-Octadecenoyl-[acp]+H2O, EC 4.2.1.134
   3-Hydroxyoctadecanoyl-[acp] ⇌ H2O + (2E)-Octadecenoyl-[acp]  (cytoplasmic)
   KEGG R07764

4. (2E)-Octadecenoyl-[acp]+NADH+H+<=>Octadecanoyl-[acyl-carrierprotein]+NAD+, EC 1.3.1.93
   NADH + (2E)-Octadecenoyl-[acp] + H+ ⇌ Octadecanoyl-[acyl-carrier protein] + NAD+  (cytoplasmic)
   KEGG R07765